Path2Models BMID000000140877: Retinol metabolism
Organism: Legionella pneumophila subsp. pneumophila (strain Philadelphia 1 / ATCC 33152 / DSM 7513)
2 reactions and 1 gene.
The model assigns no subsystems; reactions are grouped by the KEGG pathway of their KEGG reaction, so a group may be only a fragment of its pathway. Arrows are two-way because the pipeline did not curate directions.

1. retinol:NAD+ oxidoreductase (MNXR4592_i), EC 1.1.1.1, 1.1.1.105
   H(+) + NADH(2-) + retinal ⇌ all-trans-retinol + NAD(+)  (intracellular)
   Genes: lpg2492

2. retinol: NADP+ oxidoreductase (MNXR4593_i), EC 1.1.1.-, 1.1.1.105, 1.1.1.300
   H(+) + retinal + NADPH ⇌ all-trans-retinol + NADP(+)  (intracellular)
   Genes: lpg2492